The Consensus Genome-Scale Metabolic Model of Yeast (hongzhonglu/digital_cell_course): Glycolysis / gluconeogenesis
Organism: Saccharomyces cerevisiae S288C
25 reactions and 42 genes.

1. mitochondrial alcohol dehydrogenase, EC 1.1.1.1
   acetaldehyde + H+ + NADH → ethanol + NAD  (mitochondrion)
   Genes: ADH4 or ADH3
   Evidence: PMID 12499363
   KEGG R00754; MetaNetX MNXR95725

2. D-fructose 1-phosphate D-glyceraldehyde-3-phosphate-lyase, EC 4.1.2.13
   D-fructose 1-phosphate ⇌ D-glyceraldehyde + dihydroxyacetone phosphate  (cytoplasm)
   Genes: FBA1
   KEGG R02568; MetaNetX MNXR99460

3. fructose-bisphosphate aldolase, EC 4.1.2.13
   D-fructose 1,6-bisphosphate ⇌ dihydroxyacetone phosphate + glyceraldehyde 3-phosphate  (cytoplasm)
   Genes: FBA1
   Evidence: PMID 8435847
   MetaNetX MNXR124532

4. sedoheptulose 1,7-bisphosphate D-glyceraldehyde-3-phosphate-lyase, EC 4.1.2.13
   sedoheptulose 1,7-bisphosphate ⇌ D-erythrose 4-phosphate + dihydroxyacetone phosphate  (cytoplasm)
   Genes: FBA1
   KEGG R01829; MetaNetX MNXR99461

5. triose-phosphate isomerase, EC 5.3.1.1
   dihydroxyacetone phosphate ⇌ glyceraldehyde 3-phosphate  (cytoplasm)
   Genes: TPI1
   Evidence: PMID 6759603
   KEGG R01015; MetaNetX MNXR104918

6. glyceraldehyde-3-phosphate dehydrogenase, EC 1.2.1.12
   glyceraldehyde 3-phosphate + NAD + phosphate ⇌ 1,3-bisphospho-D-glycerate + H+ + NADH  (cytoplasm)
   Genes: TDH3 or TDH1 or TDH2
   Evidence: PMID 3905788
   KEGG R01061; MetaNetX MNXR100040

7. diphosphoglyceromutase, EC 5.4.2.11
   1,3-bisphospho-D-glycerate ⇌ 2,3-bisphospho-D-glyceric acid + H+  (cytoplasm)
   Genes: GPM1
   Evidence: PMID 6313356
   KEGG R01662; MetaNetX MNXR107112

8. phosphoglycerate kinase, EC 2.7.2.3
   1,3-bisphospho-D-glycerate + ADP ⇌ 3-phosphonato-D-glycerate(3-) + ATP  (cytoplasm)
   Genes: PGK1
   Evidence: PMID 6347186
   KEGG R01512; MetaNetX MNXR102538

9. phosphoglycerate mutase, EC 5.4.2.11
   3-phosphonato-D-glycerate(3-) ⇌ 2-phospho-D-glyceric acid  (cytoplasm)
   Genes: YOR283W or GPM1
   Evidence: PMID 3033435
   KEGG R01518; MetaNetX MNXR102547

10. enolase, EC 4.2.1.11
   2-phospho-D-glyceric acid ⇌ H2O + phosphoenolpyruvate  (cytoplasm)
   Genes: ERR2 or ENO1 or ENO2 or ERR3 or ERR1
   Evidence: PMID 7520111
   KEGG R00658; MetaNetX MNXR97932

11. pyruvate kinase, EC 2.7.1.40
   ADP + H+ + phosphoenolpyruvate → ATP + pyruvate  (cytoplasm)
   Genes: CDC19 or PYK2
   Evidence: PMID 6185493
   KEGG R00200; MetaNetX MNXR103371

12. pyruvate decarboxylase, EC 4.1.1.-, 4.1.1.1, 4.1.1.43, 4.1.1.74
   H+ + pyruvate → acetaldehyde + CO2  (cytoplasm)
   Genes: PDC6 or PDC1 or PDC5
   KEGG R00224; MetaNetX MNXR103379

13. aldehyde dehydrogenase (acetaldehyde, NADP), EC 1.2.1.4
   acetaldehyde + H2O + NADP(+) → acetate + 2 H+ + NADPH  (cytoplasm)
   Genes: ALD6
   Evidence: PMID 15256563
   KEGG R00711; MetaNetX MNXR95750

14. pyruvate decarboxylase (acetoin-forming), EC 4.1.1.-, 4.1.1.1, 4.1.1.43, 4.1.1.74
   acetaldehyde + H+ + pyruvate → (R)-acetoin + CO2  (cytoplasm)
   Genes: PDC6 or PDC1 or PDC5
   Evidence: PMID 12902239
   MetaNetX MNXR103380

15. alcohol dehydrogenase, (acetaldehyde to ethanol), EC 1.1.1.1
   acetaldehyde + H+ + NADH → ethanol + NAD  (cytoplasm)
   Genes: ADH5 or ADH1
   Evidence: PMID 12499363
   KEGG R00754; MetaNetX MNXR95725

16. acetaldehyde dehydrogenase, EC 1.2.1.3
   acetaldehyde + H2O + NAD → acetate + 2 H+ + NADH  (cytoplasm)
   Genes: HFD1 or ALD2 or ALD5 or ALD4
   KEGG R00710; MetaNetX MNXR95749
   Note: MetaNetX ID curated (PR #220) | KEGG ID curated (PR #220) | model.S(601,851) curated (PR #222)

17. hexokinase (D-fructose:ATP), EC 2.7.1.1
   ATP + D-fructose → ADP + D-fructose 6-phosphate + H+  (cytoplasm)
   Genes: NGK1 or HXK1 or HXK2
   KEGG R00760; MetaNetX MNXR106668

18. glucose-6-phosphate isomerase, EC 5.3.1.9
   D-glucose 6-phosphate ⇌ D-fructose 6-phosphate  (cytoplasm)
   Genes: PGI1
   Evidence: PMID 8435847
   KEGG R00771; MetaNetX MNXR106678
   Note: alternative MetaNetX ID MNXR130328 (PR #220)

19. phosphofructokinase, EC 2.7.1.11
   ATP + D-fructose 6-phosphate → ADP + D-fructose 1,6-bisphosphate + H+  (cytoplasm)
   Genes: PFK1 and PFK2
   Evidence: PMID 3007939
   KEGG R00756; MetaNetX MNXR106666

20. hexokinase (D-glucose:ATP), EC 2.7.1.1, 2.7.1.2
   ATP + D-glucose → ADP + D-glucose 6-phosphate + H+  (cytoplasm)
   Genes: NGK1 or GLK1 or HXK1 or HXK2 or EMI2
   Evidence: PMID 6394965
   KEGG R00299; MetaNetX MNXR100612

21. hexokinase (D-mannose:ATP), EC 2.7.1.1
   ATP + D-mannose → ADP + D-mannose 6-phosphate + H+  (cytoplasm)
   Genes: NGK1 or HXK1 or HXK2
   KEGG R01326; MetaNetX MNXR95795

22. pyruvate dehydrogenase, EC 1.2.4.1, 1.8.1.4, 2.3.1.12
   CoA + NAD + pyruvate → acetyl-CoA + CO2 + NADH  (mitochondrion)
   Genes: PDB1 and PDA1 and LPD1 and PDX1 and LAT1
   Evidence: PMID 8433986
   KEGG R00209; MetaNetX MNXR102425

23. alpha-D-Glucose 6-phosphate ketol-isomerase, EC 5.1.3.15
   alpha-D-Glucose 6-phosphate ⇌ beta-D-Glucose 6-phosphate  (cytoplasm)
   Genes: YMR099C
   KEGG R02739; MetaNetX MNXR99911
   Note: added after new annotation (PR #142)

24. phosphofructokinase (s7p), EC 2.7.1.11
   ATP + sedoheptulose 7-phosphate → ADP + H+ + sedoheptulose 1,7-bisphosphate  (cytoplasm)
   Genes: PFK1 and PFK2
   KEGG R01843; MetaNetX MNXR102510

25. sedoheptulose bisphosphatase, EC 3.1.3.37
   H2O + sedoheptulose 1,7-bisphosphate → phosphate + sedoheptulose 7-phosphate  (cytoplasm)
   Genes: SHB17
   Evidence: PMID 21663798, 22672422
   KEGG R01845; MetaNetX MNXR104279
   Note: model.S(610,855) curated (PR #222)

Genes: ADH4, ADH3, ALD6, FBA1, GPM1, ERR2, ENO1, ENO2, ERR3, ERR1, PGI1, TDH3, TDH1, TDH2, NGK1, HXK1, HXK2, GLK1, EMI2, PFK1, PFK2, PGK1, YOR283W, PDC6, PDC1, PDC5, PDB1, PDA1, LPD1, PDX1, LAT1, CDC19, PYK2, TPI1, ADH5, ADH1, HFD1, ALD2, ALD5, ALD4, SHB17, YMR099C